One subsystem of m9-EX_pyr_e:5.0-EX_ura_e:6.67Context_Model (extrevaro/e-merlin), a genome-scale metabolic model of Escherichia coli str. K-12 substr. MG1655: 15 reactions and 27 genes.
The model file names no subsystems; reactions are grouped by the subsystem or pathway that their identifiers have in BiGG, VMH, KEGG or MetaCyc, so a group may be only a fragment of its pathway.

1. ATP synthase (four protons for one ATP) (periplasm), EC 3.6.3.14
   ADP C10H12N5O10P2 [cytosol] + Phosphate [cytosol] + 4 H+ [periplasm] <-> ATP C10H12N5O13P3 [cytosol] + 3 H+ [cytosol] + H2O [cytosol]
   Genes: (atpC [b3731] and atpD [b3732] and atpG [b3733] and atpA [b3734] and atpH [b3735] and atpF [b3736] and atpE [b3737] and atpB [b3738]) or (atpC [b3731] and atpD [b3732] and atpG [b3733] and atpA [b3734] and atpH [b3735] and atpF [b3736] and atpE [b3737] and atpB [b3738] and atpI [b3739])

2. Cytochrome oxidase bd (ubiquinol-8: 2 protons) (periplasm)
   2 H+ [cytosol] + 0.5 O2 [cytosol] + Ubiquinol-8 [cytosol] -> H2O [cytosol] + Ubiquinone-8 [cytosol] + 2 H+ [periplasm]
   Genes: (cydA [b0733] and cydB [b0734]) or (appC [b0978] and appB [b0979])

3. Cytochrome oxidase bo3 (ubiquinol-8: 4 protons) (periplasm)
   4 H+ [cytosol] + 0.5 O2 [cytosol] + Ubiquinol-8 [cytosol] -> H2O [cytosol] + Ubiquinone-8 [cytosol] + 4 H+ [periplasm]
   Genes: cyoD [b0429] and cyoC [b0430] and cyoB [b0431] and cyoA [b0432]

4. L-Lactate dehydrogenase (ubiquinone), EC 1.1.2.3
   L-Lactate + Ubiquinone-8 -> Pyruvate + Ubiquinol-8  (cytosol)
   Genes: lldD [b3605] or (ykgE [b0306] and ykgF [b0307] and ykgG [b0308])

5. L-Lactate dehydrogenase (menaquinone), EC 1.1.2.3
   Menaquinone 8 + L-Lactate -> Menaquinol 8 + Pyruvate  (cytosol)
   Genes: lldD [b3605] or (ykgE [b0306] and ykgF [b0307] and ykgG [b0308])

6. NADH dehydrogenase (menaquinone-8 & 0 protons)
   H+ + Menaquinone 8 + Nicotinamide adenine dinucleotide - reduced -> Menaquinol 8 + Nicotinamide adenine dinucleotide  (cytosol)
   Genes: ndh [b1109]

7. NADH dehydrogenase (ubiquinone-8 )
   H+ + Nicotinamide adenine dinucleotide - reduced + Ubiquinone-8 -> Nicotinamide adenine dinucleotide + Ubiquinol-8  (cytosol)
   Genes: ndh [b1109]

8. NADH dehydrogenase (demethylmenaquinone-8 & 0 protons)
   2-Demethylmenaquinone 8 + H+ + Nicotinamide adenine dinucleotide - reduced -> 2-Demethylmenaquinol 8 + Nicotinamide adenine dinucleotide  (cytosol)
   Genes: ndh [b1109]

9. NADPH Quinone Reductase (Ubiquinone-8)
   H+ + Nicotinamide adenine dinucleotide phosphate - reduced + Ubiquinone-8 -> Nicotinamide adenine dinucleotide phosphate + Ubiquinol-8  (cytosol)
   Genes: mdaB [b3028]

10. NADPH Quinone Reductase (Menaquinone-8)
   H+ + Menaquinone 8 + Nicotinamide adenine dinucleotide phosphate - reduced -> Menaquinol 8 + Nicotinamide adenine dinucleotide phosphate  (cytosol)
   Genes: mdaB [b3028]

11. NADPH Quinone Reductase (2-Demethylmenaquinone-8)
   2-Demethylmenaquinone 8 + H+ + Nicotinamide adenine dinucleotide phosphate - reduced -> 2-Demethylmenaquinol 8 + Nicotinamide adenine dinucleotide phosphate  (cytosol)
   Genes: mdaB [b3028]

12. NAD transhydrogenase, EC 1.6.1.1, 1.6.1.2, 1.6.1.3
   Nicotinamide adenine dinucleotide + Nicotinamide adenine dinucleotide phosphate - reduced -> Nicotinamide adenine dinucleotide - reduced + Nicotinamide adenine dinucleotide phosphate  (cytosol)
   Genes: sthA [b3962] or (pntB [b1602] and pntA [b1603])

13. Polyphosphate kinase
   ATP C10H12N5O13P3 + Diphosphate <-> ADP C10H12N5O10P2 + Inorganic triphosphate  (cytosol)
   Genes: ppk [b2501]

14. Polyphosphate kinase
   ATP C10H12N5O13P3 + Phosphate <-> ADP C10H12N5O10P2 + Diphosphate  (cytosol)
   Genes: ppk [b2501]

15. NAD(P) transhydrogenase (periplasm), EC 1.6.1.1
   Nicotinamide adenine dinucleotide - reduced [cytosol] + Nicotinamide adenine dinucleotide phosphate [cytosol] + 2 H+ [periplasm] -> 2 H+ [cytosol] + Nicotinamide adenine dinucleotide [cytosol] + Nicotinamide adenine dinucleotide phosphate - reduced [cytosol]
   Genes: pntB [b1602] and pntA [b1603]

Genes: atpC, atpD, atpG, atpA, atpH, atpF, atpE, atpB, atpI, cydA, cydB, appC, appB, cyoD, cyoC, cyoB, cyoA, lldD, ykgE, ykgF, ykgG, ndh, mdaB, sthA, pntB, pntA, ppk

Subsystem: Oxidative Phosphorylation